A KEGG organism pathway
Organism: Alysiella filiformis (Prokaryotes > Bacteria > Betaproteobacteria > Alysiella)
The steps and any description are KEGG's general ones. This genome's genes are matched to them by orthology.

Reaction sequence 1:
1) beta-D-Glucose 6-phosphate <=> D-Glucono-1,5-lactone 6-phosphate. beta-D-Glucose 6-phosphate + NADP+ <=> D-Glucono-1,5-lactone 6-phosphate + NADPH + H+ (R02736, EC 1.1.1.363, 1.1.1.49). Catalysed by glucose-6-phosphate 1-dehydrogenase: zwf (H3L97_03675). Alternatively: beta-D-Glucose 6-phosphate + NAD+ <=> D-Glucono-1,5-lactone 6-phosphate + NADH + H+ (R10907, EC 1.1.1.363). Catalysed by glucose-6-phosphate 1-dehydrogenase: zwf.
2) D-Glucono-1,5-lactone 6-phosphate <=> 6-Phospho-D-gluconate. D-Glucono-1,5-lactone 6-phosphate + H2O <=> 6-Phospho-D-gluconate (R02035, EC 3.1.1.31). Catalysed by 6-phosphogluconolactonase: pgl (H3L97_03780).
3) 6-Phospho-D-gluconate <=> D-Ribulose 5-phosphate. 6-Phospho-D-gluconate + NADP+ <=> D-Ribulose 5-phosphate + CO2 + NADPH + H+ (R01528, EC 1.1.1.44). Catalysed by 6-phosphogluconate dehydrogenase: gnd (H3L97_02510). Alternatively: 6-Phospho-D-gluconate + NAD+ <=> D-Ribulose 5-phosphate + CO2 + NADH + H+ (R10221, EC 1.1.1.343). Catalysed by 6-phosphogluconate dehydrogenase: gnd.
4) D-Ribulose 5-phosphate <=> D-Xylulose 5-phosphate (R01529, EC 5.1.3.1). Catalysed by ribulose-phosphate 3-epimerase: rpe (H3L97_07975).
5) From the product of step 3: D-Ribulose 5-phosphate <=> D-Ribose 5-phosphate. D-Ribose 5-phosphate <=> D-Ribulose 5-phosphate (R01056, EC 5.3.1.6). Catalysed by ribose 5-phosphate isomerase A: rpiA (H3L97_00430).
6) D-Ribose 5-phosphate + D-Xylulose 5-phosphate <=> Sedoheptulose 7-phosphate + D-Glyceraldehyde 3-phosphate. Sedoheptulose 7-phosphate + D-Glyceraldehyde 3-phosphate <=> D-Ribose 5-phosphate + D-Xylulose 5-phosphate (R01641, EC 2.2.1.1). Catalysed by transketolase: tkt (H3L97_09810).
7) Sedoheptulose 7-phosphate + D-Glyceraldehyde 3-phosphate <=> D-Erythrose 4-phosphate + D-Fructose 6-phosphate (R08575, EC 2.2.1.2). Catalysed by transaldolase: tal (H3L97_06150).
8) D-Erythrose 4-phosphate + D-Xylulose 5-phosphate <=> D-Fructose 6-phosphate + D-Glyceraldehyde 3-phosphate. D-Fructose 6-phosphate + D-Glyceraldehyde 3-phosphate <=> D-Erythrose 4-phosphate + D-Xylulose 5-phosphate (R01067, EC 2.2.1.1). Catalysed by transketolase: tkt.
9) D-Fructose 6-phosphate <=> alpha-D-Glucose 6-phosphate. alpha-D-Glucose 6-phosphate <=> D-Fructose 6-phosphate (R13199, EC 5.3.1.9). Catalysed by glucose-6-phosphate isomerase: pgi (H3L97_01315).
10) alpha-D-Glucose 6-phosphate <=> beta-D-Glucose 6-phosphate (R02739, EC 5.3.1.9). Catalysed by glucose-6-phosphate isomerase: pgi.

Reaction sequence 2:
1) Oxaloacetate + Propanoyl-CoA <=> 2-Methylcitrate. 2-Methylcitrate + CoA <=> Propanoyl-CoA + Oxaloacetate + H2O (R00931, EC 2.3.3.5). Catalysed by 2-methylcitrate synthase: prpC (H3L97_00815).
2) 2-Methylcitrate <=> 2-Methyl-trans-aconitate. 2-Methylcitrate <=> 2-Methyl-trans-aconitate + H2O (R11263, EC 4.2.1.117). Catalysed by 2-methylcitrate dehydratase (2-methyl-trans-aconitate forming): acnD (H3L97_00765).
3) 2-Methyl-trans-aconitate <=> (Z)-But-2-ene-1,2,3-tricarboxylate (R11264, EC 5.3.3.-). Catalysed by 2-methylaconitate isomerase: prpF (H3L97_00840).
4) (Z)-But-2-ene-1,2,3-tricarboxylate <=> (2S,3R)-3-Hydroxybutane-1,2,3-tricarboxylate. (2S,3R)-3-Hydroxybutane-1,2,3-tricarboxylate <=> (Z)-But-2-ene-1,2,3-tricarboxylate + H2O (R04425, EC 4.2.1.99). Catalysed by aconitate hydratase 2 / 2-methylisocitrate dehydratase: acnB (H3L97_08150).
5) (2S,3R)-3-Hydroxybutane-1,2,3-tricarboxylate <=> Succinate. (2S,3R)-3-Hydroxybutane-1,2,3-tricarboxylate <=> Pyruvate + Succinate (R00409, EC 4.1.3.30). Catalysed by methylisocitrate lyase: prpB (H3L97_00830).
6) Succinate <=> Fumarate. Quinone + Succinate <=> Hydroquinone + Fumarate (R02164, EC 1.3.5.1). Catalysed by succinate dehydrogenase flavoprotein subunit: sdhA (H3L97_09510); succinate dehydrogenase iron-sulfur subunit: H3L97_09515; succinate dehydrogenase cytochrome b subunit: sdhC (H3L97_09500); succinate dehydrogenase membrane anchor subunit: sdhD (H3L97_09505).
7) Fumarate <=> (S)-Malate. (S)-Malate <=> Fumarate + H2O (R01082, EC 4.2.1.2). Catalysed by fumarate hydratase, class II: fumC (H3L97_02180).
8) (S)-Malate <=> Oxaloacetate. (S)-Malate + Quinone <=> Oxaloacetate + Hydroquinone (R00361, EC 1.1.5.4). Catalysed by malate dehydrogenase (quinone): mqo (H3L97_08015).

Reaction sequence 3:
1) beta-D-Glucose 6-phosphate <=> D-Glucono-1,5-lactone 6-phosphate. Reaction R02736 (zwf), as in step 1 of reaction sequence 1.
2) D-Glucono-1,5-lactone 6-phosphate <=> 6-Phospho-D-gluconate. Reaction R02035 (pgl), as in step 2 of reaction sequence 1.
3) 6-Phospho-D-gluconate <=> 2-Dehydro-3-deoxy-6-phospho-D-gluconate. 6-Phospho-D-gluconate <=> 2-Dehydro-3-deoxy-6-phospho-D-gluconate + H2O (R02036, EC 4.2.1.12). Catalysed by phosphogluconate dehydratase: edd (H3L97_03330).
4) 2-Dehydro-3-deoxy-6-phospho-D-gluconate <=> D-Glyceraldehyde 3-phosphate + Pyruvate (R05605, EC 4.1.2.14). Catalysed by 2-dehydro-3-deoxyphosphogluconate aldolase / (4S)-4-hydroxy-2-oxoglutarate aldolase: H3L97_03245.

Reaction sequence 4:
1) Acetyl-CoA <=> Acetyl phosphate. Acetyl-CoA + Orthophosphate <=> CoA + Acetyl phosphate (R00230, EC 2.3.1.8). Catalysed by phosphate acetyltransferase: pta (H3L97_09075).
2) Acetyl phosphate <=> Acetate. ATP + Acetate <=> ADP + Acetyl phosphate (R00315, EC 2.7.2.1). Catalysed by acetate kinase: H3L97_08245.

Reaction sequence 5 (genes listed for only part of it):
1) CO2 + D-Ribulose 1,5-bisphosphate <=> 3-Phospho-D-glycerate. Reaction R00024. No gene is listed for this step.
2) 3-Phospho-D-glycerate <=> 3-Phospho-D-glyceroyl phosphate. ATP + 3-Phospho-D-glycerate <=> ADP + 3-Phospho-D-glyceroyl phosphate (R01512, EC 2.7.2.3). Catalysed by phosphoglycerate kinase: H3L97_01690.
3) 3-Phospho-D-glyceroyl phosphate <=> D-Glyceraldehyde 3-phosphate. D-Glyceraldehyde 3-phosphate + Orthophosphate + NAD+ <=> 3-Phospho-D-glyceroyl phosphate + NADH + H+ (R01061, EC 1.2.1.12). Catalysed by glyceraldehyde 3-phosphate dehydrogenase (phosphorylating): gap (H3L97_02645).
4) D-Glyceraldehyde 3-phosphate <=> Glycerone phosphate (R01015, EC 5.3.1.1). Catalysed by triosephosphate isomerase (TIM): H3L97_00700.
5) D-Glyceraldehyde 3-phosphate + Glycerone phosphate <=> D-Fructose 1,6-bisphosphate. D-Fructose 1,6-bisphosphate <=> Glycerone phosphate + D-Glyceraldehyde 3-phosphate (R01068, EC 4.1.2.13). Catalysed by fructose-bisphosphate aldolase, class II: H3L97_05445.
6) D-Fructose 1,6-bisphosphate <=> D-Fructose 6-phosphate. D-Fructose 1,6-bisphosphate + H2O <=> D-Fructose 6-phosphate + Orthophosphate (R00762, EC 3.1.3.11). Catalysed by fructose-1,6-bisphosphatase I: H3L97_10175.
7) D-Fructose 6-phosphate + D-Glyceraldehyde 3-phosphate <=> D-Erythrose 4-phosphate + D-Xylulose 5-phosphate. Reaction R01067 (tkt), as in step 8 of reaction sequence 1.
8) D-Erythrose 4-phosphate + Glycerone phosphate <=> Sedoheptulose 1,7-bisphosphate. Sedoheptulose 1,7-bisphosphate <=> Glycerone phosphate + D-Erythrose 4-phosphate (R01829, EC 4.1.2.13). Catalysed by fructose-bisphosphate aldolase, class II: H3L97_05445.
9) From the product of step 7: D-Erythrose 4-phosphate + D-Fructose 6-phosphate <=> Sedoheptulose 7-phosphate + D-Glyceraldehyde 3-phosphate. Reaction R08575 (tal), as in step 7 of reaction sequence 1.
10) From the product of step 8: Sedoheptulose 1,7-bisphosphate <=> Sedoheptulose 7-phosphate. Reaction R01845. No gene is listed for this step.
11) Sedoheptulose 7-phosphate + D-Glyceraldehyde 3-phosphate <=> D-Ribose 5-phosphate + D-Xylulose 5-phosphate. Reaction R01641 (tkt), as in step 6 of reaction sequence 1.
12) D-Ribose 5-phosphate <=> D-Ribulose 5-phosphate. Reaction R01056 (rpiA), as in step 5 of reaction sequence 1.
13) From the product of step 11: D-Xylulose 5-phosphate <=> D-Ribulose 5-phosphate. Reaction R01529 (rpe), as in step 4 of reaction sequence 1.
14) D-Ribulose 5-phosphate <=> D-Ribulose 1,5-bisphosphate. Reaction R01523. No gene is listed for this step.

Reaction sequence 6 (genes listed for only part of it):
1) L-Aspartate <=> 4-Phospho-L-aspartate. ATP + L-Aspartate <=> ADP + 4-Phospho-L-aspartate (R00480, EC 2.7.2.4). Catalysed by aspartate kinase: H3L97_08025.
2) 4-Phospho-L-aspartate <=> L-Aspartate 4-semialdehyde. L-Aspartate 4-semialdehyde + Orthophosphate + NADP+ <=> 4-Phospho-L-aspartate + NADPH + H+ (R02291, EC 1.2.1.11). Catalysed by aspartate-semialdehyde dehydrogenase: asd (H3L97_03235).
3) L-Aspartate 4-semialdehyde <=> L-2,4-Diaminobutanoate. L-Glutamate + L-Aspartate 4-semialdehyde <=> 2-Oxoglutarate + L-2,4-Diaminobutanoate (R06977, EC 2.6.1.76). Catalysed by diaminobutyrate-2-oxoglutarate transaminase: H3L97_07330.
4) L-2,4-Diaminobutanoate <=> N(gamma)-Acetyldiaminobutyrate. Reaction R06978. No gene is listed for this step.
5) N(gamma)-Acetyldiaminobutyrate <=> Ectoine. Reaction R06979. No gene is listed for this step.

Reaction sequence 7 (genes listed for only part of it):
1) Phosphoenolpyruvate <=> Oxaloacetate. Orthophosphate + Oxaloacetate <=> H2O + Phosphoenolpyruvate + CO2 (R00345, EC 4.1.1.31). Catalysed by phosphoenolpyruvate carboxylase: ppc (H3L97_10080).
2) Oxaloacetate <=> (S)-Malate. Reaction R00343. No gene is listed for this step.
3) (S)-Malate <=> Pyruvate + CO2. (S)-Malate + NADP+ <=> Pyruvate + CO2 + NADPH + H+ (R00216, EC 1.1.1.40). Catalysed by malate dehydrogenase (oxaloacetate-decarboxylating)(NADP+): H3L97_06715.
4) Pyruvate <=> Phosphoenolpyruvate. Reaction R00206. No gene is listed for this step.

Reaction sequence 8 (genes listed for only part of it):
1) Sulfate <=> Adenylyl sulfate. Reaction R00529. No gene is listed for this step.
2) Adenylyl sulfate <=> 3'-Phosphoadenylyl sulfate. Reaction R00509. No gene is listed for this step.
3) 3'-Phosphoadenylyl sulfate <=> Sulfite. Thioredoxin + 3'-Phosphoadenylyl sulfate <=> Thioredoxin disulfide + Sulfite + Adenosine 3',5'-bisphosphate (R02021, EC 1.8.4.8). Catalysed by phosphoadenosine phosphosulfate reductase: H3L97_01250.
4) Sulfite <=> Hydrogen sulfide. Hydrogen sulfide + 3 NADP+ + 3 H2O <=> Sulfite + 3 NADPH + 3 H+ (R00858, EC 1.8.1.2). Catalysed by sulfite reductase (NADPH) flavoprotein alpha-component: H3L97_01260; sulfite reductase (NADPH) hemoprotein beta-component: cysI (H3L97_01290).

Further reactions:
Acetyl-CoA <=> Malonyl-CoA. ATP + Acetyl-CoA + HCO3- <=> ADP + Orthophosphate + Malonyl-CoA (R00742, EC 6.4.1.2). Catalysed by acetyl-CoA carboxylase, biotin carboxylase subunit: accC (H3L97_06385); acetyl-CoA carboxylase carboxyl transferase subunit alpha: H3L97_07980; acetyl-CoA carboxylase carboxyl transferase subunit beta: H3L97_07520; acetyl-CoA carboxylase biotin carboxyl carrier protein: H3L97_06400.
Pyruvate <=> Phosphoenolpyruvate. ATP + Pyruvate + H2O <=> AMP + Phosphoenolpyruvate + Orthophosphate (R00199, EC 2.7.9.2). Catalysed by pyruvate, water dikinase: ppsA (H3L97_06170).
2-Oxoglutarate <=> Isocitrate. Isocitrate + NADP+ <=> 2-Oxoglutarate + CO2 + NADPH + H+ (R00267, EC 1.1.1.42). Catalysed by isocitrate dehydrogenase: H3L97_08345.
Isocitrate <=> cis-Aconitate. Isocitrate <=> cis-Aconitate + H2O (R01900, EC 4.2.1.3). Catalysed by aconitate hydratase 2 / 2-methylisocitrate dehydratase: acnB.
cis-Aconitate <=> Citrate. Citrate <=> cis-Aconitate + H2O (R01325, EC 4.2.1.3). Catalysed by aconitate hydratase 2 / 2-methylisocitrate dehydratase: acnB.
Oxaloacetate + Acetyl-CoA <=> Citrate. Citrate + CoA <=> Acetyl-CoA + H2O + Oxaloacetate (R00351, EC 2.3.3.1, 2.3.3.5). Catalysed by citrate synthase: gltA (H3L97_09525); 2-methylcitrate synthase: prpC.
Isocitrate <=> Oxalosuccinate. Isocitrate + NADP+ <=> Oxalosuccinate + NADPH + H+ (R01899, EC 1.1.1.42). Catalysed by isocitrate dehydrogenase: H3L97_08345.
Oxalosuccinate <=> 2-Oxoglutarate. Oxalosuccinate <=> 2-Oxoglutarate + CO2 (R00268, EC 1.1.1.42). Catalysed by isocitrate dehydrogenase: H3L97_08345.
2-Oxoglutarate <=> L-Glutamate. L-Glutamate + NADP+ + H2O <=> 2-Oxoglutarate + Ammonia + NADPH + H+ (R00248, EC 1.4.1.4). Catalysed by glutamate dehydrogenase (NADP+): gdhA (H3L97_10085).
5-Oxopentanoate <=> Glutarate. 5-Oxopentanoate + NAD+ + H2O <=> Glutarate + NADH + H+ (R02401, EC 1.2.1.20). Catalysed by succinate-semialdehyde dehydrogenase / glutarate-semialdehyde dehydrogenase: H3L97_06550.
L-Lysine <=> D-Lysine (R00460, EC 5.1.1.10). Catalysed by amino-acid racemase: H3L97_10520; amino-acid racemase: H3L97_09605.
Glycine <=> L-Serine. 5,10-Methylenetetrahydrofolate + Glycine + H2O <=> Tetrahydrofolate + L-Serine (R00945, EC 2.1.2.1). Catalysed by glycine hydroxymethyltransferase: H3L97_01795.
Hydroxypyruvate <=> D-Glycerate. D-Glycerate + NAD+ <=> Hydroxypyruvate + NADH + H+ (R01388, EC 1.1.1.29). Catalysed by glycerate dehydrogenase: H3L97_04015.
D-Glycerate <=> 2-Phospho-D-glycerate. D-Glycerate + ATP <=> 2-Phospho-D-glycerate + ADP (R08572, EC 2.7.1.165). Catalysed by glycerate 2-kinase: H3L97_10595.
2-Phospho-D-glycerate <=> Phosphoenolpyruvate. 2-Phospho-D-glycerate <=> Phosphoenolpyruvate + H2O (R00658, EC 4.2.1.11). Catalysed by enolase 1/2/3: eno (H3L97_07530).
Formate + Tetrahydrofolate <=> 10-Formyltetrahydrofolate. Tetrahydrofolate + Formate + ATP <=> ADP + Orthophosphate + 10-Formyltetrahydrofolate (R00943, EC 6.3.4.3). Catalysed by formate--tetrahydrofolate ligase: H3L97_04215.
10-Formyltetrahydrofolate <=> 5,10-Methenyltetrahydrofolate. 5,10-Methenyltetrahydrofolate + H2O <=> 10-Formyltetrahydrofolate + H+ (R01655, EC 3.5.4.9). Catalysed by methylenetetrahydrofolate dehydrogenase (NADP+) / methenyltetrahydrofolate cyclohydrolase: folD (H3L97_09795).
5,10-Methenyltetrahydrofolate <=> 5,10-Methylenetetrahydrofolate. 5,10-Methylenetetrahydrofolate + NADP+ <=> 5,10-Methenyltetrahydrofolate + NADPH (R01220, EC 1.5.1.5). Catalysed by methylenetetrahydrofolate dehydrogenase (NADP+) / methenyltetrahydrofolate cyclohydrolase: folD.
5,10-Methylenetetrahydrofolate <=> 5-Methyltetrahydrofolate. 5-Methyltetrahydrofolate + NAD+ <=> 5,10-Methylenetetrahydrofolate + NADH + H+ (R07168, EC 1.5.1.54). Catalysed by methylenetetrahydrofolate reductase (NADH): metF (H3L97_09280).
5-Carboxymethyl-2-hydroxymuconate <=> 5-Carboxy-2-oxohept-3-enedioate (R04379, EC 5.3.3.10). Catalysed by 5-carboxymethyl-2-hydroxymuconate isomerase: H3L97_00800.
Glycolaldehyde <=> Glycolate. Glycolaldehyde + NAD+ + H2O <=> Glycolate + NADH + H+ (R01333, EC 1.2.1.21). Catalysed by lactaldehyde dehydrogenase / glycolaldehyde dehydrogenase: aldA (H3L97_05900).
Glycolate <=> Glyoxylate. Glycolate + NAD+ <=> Glyoxylate + NADH + H+ (R00717, EC 1.1.1.29). Catalysed by glycerate dehydrogenase: H3L97_04015.
Succinate <=> Succinyl-CoA. Succinyl-CoA + Acetate <=> Acetyl-CoA + Succinate (R10343, EC 2.8.3.18). Catalysed by succinyl-CoA:acetate CoA-transferase: H3L97_08585.
Pyruvate <=> Phosphoenolpyruvate. ATP + Pyruvate <=> ADP + Phosphoenolpyruvate (R00200, EC 2.7.1.40). Catalysed by pyruvate kinase: pyk (H3L97_11120).
Pyruvate <=> Acetyl-CoA. Pyruvate + CoA + NAD+ <=> Acetyl-CoA + CO2 + NADH + H+ (R00209, EC 1.2.1.104). Catalysed by pyruvate dehydrogenase E1 component: aceE (H3L97_08270); dihydrolipoyl dehydrogenase: lpdA (H3L97_01485), lpdA (H3L97_08110), H3L97_11210; pyruvate dehydrogenase E2 component (dihydrolipoyllysine-residue acetyltransferase): aceF (H3L97_08250).
Succinate semialdehyde <=> Succinate. Succinate semialdehyde + NAD+ + H2O <=> Succinate + NADH + H+ (R00713, EC 1.2.1.16). Catalysed by succinate-semialdehyde dehydrogenase / glutarate-semialdehyde dehydrogenase: H3L97_06550.
Succinate semialdehyde <=> Succinate. Succinate semialdehyde + NADP+ + H2O <=> Succinate + NADPH + H+ (R00714, EC 1.2.1.16, 1.2.1.79). Catalysed by succinate-semialdehyde dehydrogenase / glutarate-semialdehyde dehydrogenase: H3L97_06550.
2-Oxoglutarate <=> Succinyl-CoA. 2-Oxoglutarate + CoA + NAD+ <=> Succinyl-CoA + CO2 + NADH + H+ (R08549, EC 1.2.1.105). Catalysed by dihydrolipoyl dehydrogenase: lpdA, H3L97_11210; 2-oxoglutarate dehydrogenase E2 component (dihydrolipoamide succinyltransferase): odhB (H3L97_09400).
L-Glutamate <=> L-Glutamyl-tRNA(Glu). tRNA(Glu) + L-Glutamate + ATP <=> L-Glutamyl-tRNA(Glu) + Diphosphate + AMP (R05578, EC 6.1.1.17). Catalysed by glutamyl-tRNA synthetase: H3L97_07075.
L-Glutamyl-tRNA(Glu) <=> (S)-4-Amino-5-oxopentanoate. L-Glutamyl-tRNA(Glu) + NADPH + H+ <=> (S)-4-Amino-5-oxopentanoate + tRNA(Glu) + NADP+ (R04109, EC 1.2.1.70). Catalysed by glutamyl-tRNA reductase: H3L97_01645.
(S)-4-Amino-5-oxopentanoate <=> 5-Aminolevulinate. 5-Aminolevulinate <=> (S)-4-Amino-5-oxopentanoate (R02272, EC 5.4.3.8). Catalysed by glutamate-1-semialdehyde 2,1-aminomutase: hemL (H3L97_01940).
5-Aminolevulinate <=> Porphobilinogen. 2 5-Aminolevulinate <=> Porphobilinogen + 2 H2O (R00036, EC 4.2.1.24). Catalysed by porphobilinogen synthase: hemB (H3L97_03975).
Porphobilinogen <=> Hydroxymethylbilane. 4 Porphobilinogen + H2O <=> Hydroxymethylbilane + 4 Ammonia (R00084, EC 2.5.1.61). Catalysed by hydroxymethylbilane synthase: hemC (H3L97_05275).
Hydroxymethylbilane <=> Uroporphyrinogen III. Hydroxymethylbilane <=> Uroporphyrinogen III + H2O (R03165, EC 4.2.1.75). Catalysed by uroporphyrinogen-III synthase: H3L97_10905.
Uroporphyrinogen III <=> Precorrin 2. 2 S-Adenosyl-L-methionine + Uroporphyrinogen III <=> 2 S-Adenosyl-L-homocysteine + Precorrin 2 (R03194, EC 2.1.1.107). Catalysed by uroporphyrin-III C-methyltransferase / precorrin-2 dehydrogenase / sirohydrochlorin ferrochelatase: cobA (H3L97_01245); uroporphyrin-III C-methyltransferase: H3L97_10910.
Precorrin 2 <=> Sirohydrochlorin. Precorrin 2 + NAD+ <=> Sirohydrochlorin + NADH + H+ (R03947, EC 1.3.1.76). Catalysed by uroporphyrin-III C-methyltransferase / precorrin-2 dehydrogenase / sirohydrochlorin ferrochelatase: cobA.
D-Ribose 5-phosphate <=> 5-Phospho-alpha-D-ribose 1-diphosphate. ATP + D-Ribose 5-phosphate <=> AMP + 5-Phospho-alpha-D-ribose 1-diphosphate (R01049, EC 2.7.6.1). Catalysed by ribose-phosphate pyrophosphokinase: H3L97_04790.
L-Serine <=> O-Acetyl-L-serine. L-Serine + Acetyl-CoA <=> O-Acetyl-L-serine + CoA (R00586, EC 2.3.1.30). Catalysed by serine O-acetyltransferase: cysE (H3L97_08715).
Hydrogen sulfide + O-Acetyl-L-serine <=> Acetate + L-Cysteine. O-Acetyl-L-serine + Hydrogen sulfide <=> L-Cysteine + Acetate (R00897, EC 2.5.1.47). Catalysed by cysteine synthase: cysK (H3L97_07690).
L-Serine <=> 5,10-Methylenetetrahydromethanopterin. L-Serine + 5,6,7,8-Tetrahydromethanopterin <=> 5,10-Methylenetetrahydromethanopterin + Glycine + H2O (R09099, EC 2.1.2.1). Catalysed by glycine hydroxymethyltransferase: H3L97_01795.
2-Phospho-D-glycerate <=> 3-Phospho-D-glycerate (R01518, EC 5.4.2.11). Catalysed by 2,3-bisphosphoglycerate-dependent phosphoglycerate mutase: H3L97_01180, H3L97_05800.
alpha-D-Glucose 6-phosphate <=> beta-D-Fructose 6-phosphate (R02740, EC 5.3.1.9). Catalysed by glucose-6-phosphate isomerase: pgi.
3-Fumarylpyruvate <=> Fumarate + Pyruvate. 3-Fumarylpyruvate + H2O <=> Fumarate + Pyruvate (R01085, EC 3.7.1.20). Catalysed by fumarylpyruvate hydrolase: H3L97_03420.
4-Hydroxybenzoate <=> Phenol. 4-Hydroxybenzoate <=> Phenol + CO2 (R01238, EC 4.1.1.61). Catalysed by flavin prenyltransferase: H3L97_06925.
D-Gluconic acid <=> 6-Phospho-D-gluconate. ATP + D-Gluconic acid <=> ADP + 6-Phospho-D-gluconate (R01737, EC 2.7.1.12). Catalysed by gluconokinase: H3L97_11535.
L-Aspartate 4-semialdehyde <=> (2S,4S)-4-Hydroxy-2,3,4,5-tetrahydrodipicolinate. L-Aspartate 4-semialdehyde + Pyruvate <=> (2S,4S)-4-Hydroxy-2,3,4,5-tetrahydrodipicolinate + H2O (R10147, EC 4.3.3.7). Catalysed by 4-hydroxy-tetrahydrodipicolinate synthase: H3L97_09665.
L-2,4-Diaminobutanoate <=> 1,3-Diaminopropane. L-2,4-Diaminobutanoate <=> 1,3-Diaminopropane + CO2 (R07650, EC 4.1.1.86). Catalysed by L-2,4-diaminobutyrate decarboxylase: H3L97_07340.
Ammonia <=> L-Glutamine. ATP + L-Glutamate + Ammonia <=> ADP + Orthophosphate + L-Glutamine (R00253, EC 6.3.1.2). Catalysed by glutamine synthetase: glnA (H3L97_10470).
Acrylic acid <=> Acrylamide. Acrylic acid + Ammonia <=> Acrylamide + H2O (R05551, EC 3.5.1.4). Catalysed by amidase: H3L97_04800.
O-Succinyl-L-homoserine + Hydrogen sulfide <=> L-Homocysteine + Succinate (R01288, EC 2.5.1.-). Catalysed by O-succinylhomoserine sulfhydrylase: metZ (H3L97_05315).
Thiosulfate <=> Sulfite. Thiosulfate + Cyanide ion <=> Sulfite + Thiocyanate (R01931, EC 2.8.1.1). Catalysed by thiosulfate sulfurtransferase: H3L97_02235.
D-Glucose 1-phosphate <=> UDP-glucose. UTP + D-Glucose 1-phosphate <=> Diphosphate + UDP-glucose (R00289, EC 2.7.7.9). Catalysed by UTP--glucose-1-phosphate uridylyltransferase: galU (H3L97_03775).
O-Phospho-L-serine <=> L-Serine. O-Phospho-L-serine + H2O <=> L-Serine + Orthophosphate (R00582, EC 3.1.3.3). Catalysed by phosphoserine phosphatase: serB (H3L97_06565).
(R)-Lactate <=> Pyruvate. (R)-Lactate + NAD+ <=> Pyruvate + NADH + H+ (R00704, EC 1.1.1.28). Catalysed by D-lactate dehydrogenase (quinone): dld (H3L97_06070).
Ethanol <=> Acetaldehyde. Ethanol + NADP+ <=> Acetaldehyde + NADPH + H+ (R00746, EC 1.1.1.2). Catalysed by alcohol dehydrogenase (NADP+): H3L97_04640.
D-Fructose 1-phosphate <=> Glycerone phosphate. D-Fructose 1-phosphate <=> Glycerone phosphate + D-Glyceraldehyde (R02568, EC 4.1.2.13). Catalysed by fructose-bisphosphate aldolase, class II: H3L97_05445.
alpha-D-Glucose <=> beta-D-Glucose (R01602, EC 5.1.3.3). Catalysed by aldose 1-epimerase: H3L97_09910.
beta-D-Glucose <=> beta-D-Glucose 6-phosphate. ATP + beta-D-Glucose <=> ADP + beta-D-Glucose 6-phosphate (R01600, EC 2.7.1.2). Catalysed by glucokinase: H3L97_03785.
alpha-D-Glucose <=> alpha-D-Glucose 6-phosphate. ATP + alpha-D-Glucose <=> ADP + alpha-D-Glucose 6-phosphate (R01786, EC 2.7.1.2). Catalysed by glucokinase: H3L97_03785.
Pyridoxamine <=> Pyridoxal. Pyridoxamine + H2O + Oxygen <=> Pyridoxal + Ammonia + Hydrogen peroxide (R01710, EC 1.4.3.5). Catalysed by pyridoxamine 5'-phosphate oxidase: pdxH (H3L97_05580).
Pyridoxine <=> Pyridoxal. Pyridoxine + Oxygen <=> Pyridoxal + Hydrogen peroxide (R01711, EC 1.4.3.5). Catalysed by pyridoxamine 5'-phosphate oxidase: pdxH.
L-Homoserine <=> O-Phospho-L-homoserine. ATP + L-Homoserine <=> ADP + O-Phospho-L-homoserine (R01771, EC 2.7.1.39). Catalysed by homoserine kinase type II: thrB (H3L97_08700).
O-Phospho-L-homoserine <=> L-Threonine. O-Phospho-L-homoserine + H2O <=> L-Threonine + Orthophosphate (R01466, EC 4.2.3.1). Catalysed by threonine synthase: H3L97_04435.
L-Threonine <=> Glycine. L-Threonine <=> Glycine + Acetaldehyde (R00751, EC 4.1.2.48). Catalysed by threonine aldolase: H3L97_02450.
L-Homoserine <=> L-Aspartate 4-semialdehyde. L-Homoserine + NAD+ <=> L-Aspartate 4-semialdehyde + NADH + H+ (R01773, EC 1.1.1.3). Catalysed by homoserine dehydrogenase: H3L97_07760.
L-Homoserine <=> L-Aspartate 4-semialdehyde. L-Homoserine + NADP+ <=> L-Aspartate 4-semialdehyde + NADPH + H+ (R01775, EC 1.1.1.3). Catalysed by homoserine dehydrogenase: H3L97_07760.
L-Homoserine <=> O-Succinyl-L-homoserine. Succinyl-CoA + L-Homoserine <=> CoA + O-Succinyl-L-homoserine (R01777, EC 2.3.1.46). Catalysed by homoserine O-acetyltransferase/O-succinyltransferase: H3L97_08655.
(S)-Lactaldehyde <=> (S)-Lactate. (S)-Lactaldehyde + NAD+ + H2O <=> (S)-Lactate + NADH + H+ (R01446, EC 1.2.1.22). Catalysed by lactaldehyde dehydrogenase / glycolaldehyde dehydrogenase: aldA.
(S)-Lactate <=> Pyruvate. (S)-Lactate + NAD+ <=> Pyruvate + NADH + H+ (R00703, EC 1.1.1.27). Catalysed by L-lactate dehydrogenase: H3L97_02395.
4-Hydroxyphenylacetate <=> 3,4-Dihydroxyphenylacetate. 4-Hydroxyphenylacetate + Oxygen + NADH + H+ <=> 3,4-Dihydroxyphenylacetate + NAD+ + H2O (R02698, EC 1.14.14.9). Catalysed by flavin reductase (NADH): hpaC (H3L97_00085).
N-Succinyl-LL-2,6-diaminoheptanedioate <=> LL-2,6-Diaminoheptanedioate. N-Succinyl-LL-2,6-diaminoheptanedioate + H2O <=> Succinate + LL-2,6-Diaminoheptanedioate (R02734, EC 3.5.1.18). Catalysed by succinyl-diaminopimelate desuccinylase: dapE (H3L97_06815).
LL-2,6-Diaminoheptanedioate <=> meso-2,6-Diaminoheptanedioate (R02735, EC 5.1.1.7). Catalysed by diaminopimelate epimerase: dapF (H3L97_06315).
meso-2,6-Diaminoheptanedioate <=> L-Lysine. meso-2,6-Diaminoheptanedioate <=> L-Lysine + CO2 (R00451, EC 4.1.1.20). Catalysed by diaminopimelate decarboxylase: lysA (H3L97_04440).
O-Phospho-L-serine <=> 3-Phosphonooxypyruvate. O-Phospho-L-serine + 2-Oxoglutarate <=> 3-Phosphonooxypyruvate + L-Glutamate (R04173, EC 2.6.1.52). Catalysed by phosphoserine aminotransferase: serC (H3L97_04255).
2,3,4,5-Tetrahydrodipicolinate <=> (2S,4S)-4-Hydroxy-2,3,4,5-tetrahydrodipicolinate. 2,3,4,5-Tetrahydrodipicolinate + NAD+ + H2O <=> (2S,4S)-4-Hydroxy-2,3,4,5-tetrahydrodipicolinate + NADH + H+ (R04198, EC 1.17.1.8). Catalysed by 4-hydroxy-tetrahydrodipicolinate reductase: dapB (H3L97_00875).
2,3,4,5-Tetrahydrodipicolinate <=> (2S,4S)-4-Hydroxy-2,3,4,5-tetrahydrodipicolinate. 2,3,4,5-Tetrahydrodipicolinate + NADP+ + H2O <=> (2S,4S)-4-Hydroxy-2,3,4,5-tetrahydrodipicolinate + NADPH + H+ (R04199, EC 1.17.1.8). Catalysed by 4-hydroxy-tetrahydrodipicolinate reductase: dapB.
2,3,4,5-Tetrahydrodipicolinate <=> N-Succinyl-2-L-amino-6-oxoheptanedioate. Succinyl-CoA + 2,3,4,5-Tetrahydrodipicolinate + H2O <=> CoA + N-Succinyl-2-L-amino-6-oxoheptanedioate (R04365, EC 2.3.1.117). Catalysed by 2,3,4,5-tetrahydropyridine-2,6-dicarboxylate N-succinyltransferase: dapD (H3L97_01665).
N-Succinyl-LL-2,6-diaminoheptanedioate <=> N-Succinyl-2-L-amino-6-oxoheptanedioate. N-Succinyl-LL-2,6-diaminoheptanedioate + 2-Oxoglutarate <=> N-Succinyl-2-L-amino-6-oxoheptanedioate + L-Glutamate (R04475, EC 2.6.1.17). Catalysed by acetylornithine/N-succinyldiaminopimelate aminotransferase: H3L97_08575; N-succinyldiaminopimelate aminotransferase: H3L97_07300.
2-Phenylacetamide <=> Phenylacetic acid. 2-Phenylacetamide + H2O <=> Phenylacetic acid + Ammonia (R02540, EC 3.5.1.4). Catalysed by amidase: H3L97_04800.
Benzamide <=> Benzoate. Benzamide + H2O <=> Benzoate + Ammonia (R05590, EC 3.5.1.4). Catalysed by amidase: H3L97_04800.
L-Fucono-1,5-lactone <=> L-Fuconate. L-Fucono-1,5-lactone + H2O <=> L-Fuconate (R10689, EC 3.1.1.120). Catalysed by L-fucono-1,5-lactonase: H3L97_08425.
L-Fuconate <=> 2-Dehydro-3-deoxy-L-fuconate. L-Fuconate <=> 2-Dehydro-3-deoxy-L-fuconate + H2O (R03688, EC 4.2.1.68). Catalysed by L-fuconate dehydratase: H3L97_08420.
2-Dehydro-3-deoxy-L-fuconate <=> 2,4-Diketo-3-deoxy-L-fuconate. 2-Dehydro-3-deoxy-L-fuconate + NAD+ <=> 2,4-Diketo-3-deoxy-L-fuconate + NADH + H+ (R10690, EC 1.1.1.434). Catalysed by 2-dehydro-3-deoxy-L-fuconate 4-dehydrogenase: H3L97_08410.
beta-L-Fucopyranose <=> L-Fucono-1,5-lactone. beta-L-Fucopyranose + NADP+ <=> L-Fucono-1,5-lactone + NADPH + H+ (R13105, EC 1.1.1.435). Catalysed by L-fucose dehydrogenase: H3L97_08430.

Other genes on the map:
fdx (H3L97_01175): ISC system 2Fe-2S type ferredoxin [K04755]
H3L97_08455: L-rhamnose mutarotase [K29028; EC 5.1.3.29]

The pathway described above: Microbial metabolism in diverse environments - Alysiella filiformis
KEGG pathway aff01120
Class: Pathway map

Modules complete in this genome:
Pentose phosphate pathway (Pentose phosphate cycle) (M00004)
Pentose phosphate pathway, oxidative phase, glucose-6P => ribulose-5P (M00006)
Pentose phosphate pathway, non-oxidative phase, fructose-6P => ribose-5P (M00007)
Entner-Doudoroff pathway, glucose-6P => glyceraldehyde-3P + pyruvate (M00008)
Phosphate acetyltransferase-acetate kinase pathway, acetyl-CoA => acetate (M00579)
Methylcitrate cycle (M00982)
